1196167.3 (emmamglass/PATHGENN): Tryptophan metabolism
Organism: Listeria monocytogenes serotype 1/2a str. 10-4754
3 reactions and 7 genes.
The model file names no subsystems; reactions are grouped by the subsystem or pathway that their identifiers have in BiGG, VMH, KEGG or MetaCyc, so a group may be only a fragment of its pathway.
Identifiers like lmo:lmo0849 are KEGG genes, often of other species, which seem to stand in for this genome's matching genes.

1. Indole Acetamide Hydrolase (rxn38702_c), EC 3.5.1.4
   Indole-3-acetamide + H2O => Indoleacetate + NH3  (cytosol)
   Genes: lmo:lmo0849 or fbt:D770_25305 or lagg:B0E33_10030 or lmt:LMRG_02147

2. Hydorogen-peroxide:hydrogen-peroxide oxidoreductase (rxn11962_c), EC 1.11.1.21, 1.11.1.6
   2 3-Hydroxyanthranilate + 4 O2 => 2 O2- + Cinnavalininate + 2 H2O2 + 2 H+  (cytosol)
   Genes: rsa:RSal33209_0845 or lms:LMLG_0240

3. Acetyl-CoA:aralkylamine N-acetyltransferase (rxn02084_c), EC 2.3.1.87
   Serotonin + Acetyl-CoA => N-Acetylserotonin + CoA + H+  (cytosol)
   Genes: daf:Desaf_0496